One subsystem of KBase model GCF_000166415.1, a genome-scale metabolic model of Halanaerobium hydrogeniformans: 3 reactions and 3 genes.
The model file names no subsystems; reactions are grouped by the subsystem or pathway that their identifiers have in BiGG, VMH, KEGG or MetaCyc, so a group may be only a fragment of its pathway.

- ATP + L-Alanine + UDP-MurNAc => ADP + Phosphate + H+ + UDP-N-acetylmuramoyl-L-alanine in the cytosol. UDP-N-acetylmuramate:L-alanine ligase (ADP-forming) (EC 6.3.2.8), encoded by HALSA_RS08145. KEGG R03193.
- ATP + D-Glutamate + UDP-N-acetylmuramoyl-L-alanine => ADP + Phosphate + H+ + UDP-N-acetylmuramoyl-L-alanyl-D-glutamate in the cytosol. UDP-N-acetylmuramoyl-L-alanine:D-glutamate ligase(ADP-forming) (EC 6.3.2.9), encoded by HALSA_RS08160. KEGG R02783.
- L-Glutamate <=> D-Glutamate in the cytosol. glutamate racemase (EC 5.1.1.3), encoded by HALSA_RS04395. KEGG R00260.

Subsystem: D-Glutamine and D-glutamate metabolism